One subsystem of Prevotella_corporis_DSM_18810 (opencobra/cobratoolbox), a genome-scale metabolic model of Prevotella corporis DSM 18810 = JCM 8529: 92 reactions and 11 genes.

1. 1-tetradecanoyl-sn-glycerol 3-phosphate O-acyltransferase (n-C12:0), EC 2.3.1.51
   1-acyl-sn-glycerol 3-phosphate(2-) + Dodecanoyl-ACP (n-C12:0ACP) → acyl carrier protein + 1,2-didodecanoyl-sn-glycerol 3-phosphate  (cytosol)
   Genes: g.207237.CDS.2007

2. 2-methylbutanoyl-CoA[acyl-carrier-protein] transferase
   2-methylbutanoyl-CoA(4-) + acyl carrier protein ⇌ 2-methylbutanoyl-ACP,2-methylbutyryl-ACP + Coenzyme A  (cytosol)
   Genes: g.207237.CDS.1509

3. 14-methyl-hexa-decanoyl-ACP[acyl-carrier-protein] transferase
   14-methyl-hexa-decanoyl-ACP + Coenzyme A ⇌ acyl carrier protein + fa12coa,Anteiso-C17:0 CoA Anteisoheptadecanoyl-CoA  (cytosol)
   Genes: g.207237.CDS.1509

4. 12-methyl-tetra-decanoyl-ACP[acyl-carrier-protein] transferase
   12-methyl-tetra-decanoyl-ACP + Coenzyme A ⇌ acyl carrier protein + fa4coa,Anteiso-C15:0 CoA Anteisopentadecanoyl-CoA  (cytosol)
   Genes: g.207237.CDS.1509

5. 2-methylpropionyl-CoA[acyl-carrier-protein] transferase
   acyl carrier protein + isobutyryl-CoA(4-) ⇌ 2-methylpropionyl-ACP,isobutyryl-ACP + Coenzyme A  (cytosol)
   Genes: g.207237.CDS.1509

6. 14-methyl-pentadecanoyl-ACP[acyl-carrier-protein] transferase
   14-methyl-pentadecanoyl-ACP + Coenzyme A ⇌ acyl carrier protein + fa6coa,Iso-C16:0 CoA Isohexadecanoyl-CoA  (cytosol)
   Genes: g.207237.CDS.1509

7. 15-methyl-hexa-decanoyl-ACP[acyl-carrier-protein] transferase
   15-methyl-hexa-decanoyl-ACP + Coenzyme A ⇌ acyl carrier protein + fa11coa, Iso-C17:0 CoA Isoheptadecanoyl-CoA  (cytosol)
   Genes: g.207237.CDS.1509

8. 13-methyl-tetra-decanoyl-ACP[acyl-carrier-protein] transferase
   13-methyl-tetra-decanoyl-ACP + Coenzyme A ⇌ acyl carrier protein + fa3coa,Iso-C15:0 CoA Isopentadecanoyl-CoA  (cytosol)
   Genes: g.207237.CDS.1509

9. 12-methyl-tridecanoyl-ACP[acyl-carrier-protein] transferase
   12-methyl-tridecanoyl-ACP + Coenzyme A ⇌ acyl carrier protein + fa1coa,Iso-C14:0 CoA Isotetradecanoyl-CoA  (cytosol)
   Genes: g.207237.CDS.1509

10. 3-methylbutanoyl-CoA[acyl-carrier-protein] transferase
   acyl carrier protein + Isovaleryl-CoA ⇌ 3-methylbutanoyl-ACP,isovaleryl-ACP + Coenzyme A  (cytosol)
   Genes: g.207237.CDS.1509

11. hexadecanoyl-ACP[acyl-carrier-protein] transferase
   Coenzyme A + Palmitoyl-ACP (n-C16:0ACP) ⇌ acyl carrier protein + Palmitoyl-CoA (n-C16:0CoA)  (cytosol)
   Genes: g.207237.CDS.1509

12. stearyl-ACP[acyl-carrier-protein] transferase
   Coenzyme A + Octadecanoyl-ACP (n-C18:0ACP) ⇌ acyl carrier protein + Stearoyl-CoA (n-C18:0CoA)  (cytosol)
   Genes: g.207237.CDS.1509

13. tetradecanoyl-ACP[acyl-carrier-protein] transferase
   Coenzyme A + Myristoyl-ACP (n-C14:0ACP) ⇌ acyl carrier protein + Tetradecanoyl-CoA (n-C14:0CoA)  (cytosol)
   Genes: g.207237.CDS.1509

14. myristoyl-1-acylglycerol-3-phosphate O-acyltransferase
   1-tetradecanoyl-sn-glycerol 3-phosphate + Tetradecanoyl-CoA (n-C14:0CoA) → Coenzyme A + 1,2-ditetradecanoyl-sn-glycerol 3-phosphate  (cytosol)
   Genes: g.207237.CDS.2007

15. CDP-diacylglycerol synthetase (n-C14:0), EC 2.7.7.41
   CTP + proton + 1,2-ditetradecanoyl-sn-glycerol 3-phosphate → CDP-1,2-ditetradecanoylglycerol + Diphosphate  (cytosol)
   Genes: g.207237.CDS.482

16. Phosphatidylserine syntase (n-C14:0)
   CDP-1,2-ditetradecanoylglycerol + L-serine → CMP + proton + phosphatidylserine (ditetradecanoyl, n-C14:0)  (cytosol)
   Genes: g.207237.CDS.2504

17. Phosphatidylserine decarboxylase (n-C14:0)
   proton + phosphatidylserine (ditetradecanoyl, n-C14:0) → carbon dioxide + phosphatidylethanolamine (ditetradecanoyl, n-C14:0)  (cytosol)
   Genes: g.207237.CDS.2519

18. stearoyl-1-acylglycerol-3-phosphate O-acyltransferase
   1-octadecanoyl-sn-glycerol 3-phosphate + Stearoyl-CoA (n-C18:0CoA) → Coenzyme A + 1,2-dioctadecanoyl-sn-glycerol 3-phosphate  (cytosol)
   Genes: g.207237.CDS.2007

19. CDP-diacylglycerol synthetase (n-C18:0), EC 2.7.7.41
   CTP + proton + 1,2-dioctadecanoyl-sn-glycerol 3-phosphate → CDP-1,2-dioctadecanoylglycerol + Diphosphate  (cytosol)
   Genes: g.207237.CDS.482

20. Phosphatidylglycerol synthase (n-C18:0), EC 2.7.8.5
   CDP-1,2-dioctadecanoylglycerol + Glycerol 3-phosphate → CMP + proton + Phosphatidylglycerophosphate (dioctadecanoyl, n-C18:0)  (cytosol)
   Genes: unknown gene

21. phosphatidylglycerol phosphate phosphatase (n-C18:0), EC 3.1.3.27
   Water + Phosphatidylglycerophosphate (dioctadecanoyl, n-C18:0) → Phosphatidylglycerol (dioctadecanoyl, n-C18:0) + hydrogenphosphate  (cytosol)
   Genes: unknown gene

22. stearoyl-cardiolipin synthase
   2 Phosphatidylglycerol (dioctadecanoyl, n-C18:0) ⇌ cardiolipin (tetraoctadecanoyl, n-C18:0) + Glycerol  (cytosol)
   Genes: g.207237.CDS.960 or g.207237.CDS.1707

23. myristoyl-cardiolipin synthase
   2 Phosphatidylglycerol (ditetradecanoyl, n-C14:0) ⇌ cardiolipin (tetratetradecanoyl, n-C14:0) + Glycerol  (cytosol)
   Genes: g.207237.CDS.1707 or g.207237.CDS.960

24. palmitoyl-cardiolipin synthase
   2 Phosphatidylglycerol (dihexadecanoyl, n-C16:0) ⇌ cardiolipin (tetrahexadecanoyl, n-C16:0) + Glycerol  (cytosol)
   Genes: g.207237.CDS.960 or g.207237.CDS.1707

25. anteisopentadecanoyl-cardiolipin synthase
   2 Phosphatidylglycerol (12-methyl-tetradecanoyl, anteiso-C15) ⇌ cardiolipin (12-methyl-tetradecanoyl, anteiso-C15) + Glycerol  (cytosol)
   Genes: g.207237.CDS.1707 or g.207237.CDS.960

26. anteisoheptadecanoyl-cardiolipin synthase
   2 Phosphatidylglycerol (14-methyl-hexadecanoyl, anteiso-C17) ⇌ cardiolipin (14-methyl-hexadecanoyl, anteiso-C17) + Glycerol  (cytosol)
   Genes: g.207237.CDS.1707 or g.207237.CDS.960

27. isotetradecanoyl-cardiolipin synthase
   2 Phosphatidylglycerol (12-methyltridecanoyl, iso-C14) ⇌ cardiolipin (12-methyl-tridecanoyl, iso-C14) + Glycerol  (cytosol)
   Genes: g.207237.CDS.960 or g.207237.CDS.1707

28. isopentadecanoyl-cardiolipin synthase
   2 Phosphatidylglycerol (13-methyltetradecanoyl, iso-C15) ⇌ cardiolipin (13-methyl-tetradecanoyl, iso-C15) + Glycerol  (cytosol)
   Genes: g.207237.CDS.1707 or g.207237.CDS.960

29. isohexadecanoyl-cardiolipin synthase
   2 Phosphatidylglycerol (14-methylpentadecanoyl, iso-C16) ⇌ cardiolipin (14-methyl-pentadecanoyl, iso-C16) + Glycerol  (cytosol)
   Genes: g.207237.CDS.1707 or g.207237.CDS.960

30. isoheptadecanoyl-cardiolipin synthase
   2 Phosphatidylglycerol (15-methyl-hexadecanoyl, iso-C17) ⇌ cardiolipin (15-methyl-hexadecanoyl, iso-C17) + Glycerol  (cytosol)
   Genes: g.207237.CDS.1707 or g.207237.CDS.960

31. Phosphatidylserine syntase (n-C18:0), EC 2.7.8.8
   CDP-1,2-dioctadecanoylglycerol + L-serine → CMP + proton + phosphatidylserine (dioctadecanoyl, n-C18:0)  (cytosol)
   Genes: g.207237.CDS.2504

32. Phosphatidylserine decarboxylase (n-C18:0), EC 4.1.1.65
   proton + phosphatidylserine (dioctadecanoyl, n-C18:0) → carbon dioxide + phosphatidylethanolamine (dioctadecanoyl, n-C18:0)  (cytosol)
   Genes: g.207237.CDS.2519

33. palmitoyl-1-acylglycerol-3-phosphate O-acyltransferase
   1-hexadecanoyl-sn-glycerol 3-phosphate + Palmitoyl-CoA (n-C16:0CoA) → Coenzyme A + 1,2-dihexadecanoyl-sn-glycerol 3-phosphate  (cytosol)
   Genes: g.207237.CDS.2007

34. CDP-diacylglycerol synthetase (n-C16:0), EC 2.7.7.41
   CTP + proton + 1,2-dihexadecanoyl-sn-glycerol 3-phosphate → CDP-1,2-dihexadecanoylglycerol + Diphosphate  (cytosol)
   Genes: g.207237.CDS.482

35. Phosphatidylserine syntase (n-C16:0), EC 2.7.8.8
   CDP-1,2-dihexadecanoylglycerol + L-serine → CMP + proton + phosphatidylserine (dihexadecanoyl, n-C16:0)  (cytosol)
   Genes: g.207237.CDS.2504

36. Phosphatidylserine decarboxylase (n-C16:0), EC 4.1.1.65
   proton + phosphatidylserine (dihexadecanoyl, n-C16:0) → carbon dioxide + phosphatidylethanolamine (dihexadecanoyl, n-C16:0)  (cytosol)
   Genes: g.207237.CDS.2519

37. isotetradecanoyl-1-acylglycerol-3-phosphate O-acyltransferase
   1-isotetradecanoyl-sn-glycerol 3-phosphate (12-methyl-tridecanoyl, iso-C14) + fa1coa,Iso-C14:0 CoA Isotetradecanoyl-CoA → Coenzyme A + proton + 1,2-diisotetradecanoyl-sn-glycerol 3-phosphate (12-methyl-tridecanoyl, iso-C14)  (cytosol)
   Genes: g.207237.CDS.2007

38. isotetradecanoyl-phosphatidate cytidylyltransferase
   CTP + proton + 1,2-diisotetradecanoyl-sn-glycerol 3-phosphate (12-methyl-tridecanoyl, iso-C14) → CDP-1,2-diisotetradecanoylglycerol (12-methyl-tridecanoyl, iso-C14) + Diphosphate  (cytosol)
   Genes: g.207237.CDS.482

39. isotetradecanoyl-CDPdiacylglycerol-serine O-phosphatidyltransferase
   CDP-1,2-diisotetradecanoylglycerol (12-methyl-tridecanoyl, iso-C14) + L-serine → CMP + proton + Phosphatidylserine (12-methyl-tridecanoyl, iso-C14)  (cytosol)
   Genes: g.207237.CDS.2504

40. isotetradecanoyl-phosphatidylserine decarboxylase
   proton + Phosphatidylserine (12-methyl-tridecanoyl, iso-C14) → carbon dioxide + Phosphatidylethanolamine (12-methyl-tridecanoyl, iso-C14)  (cytosol)
   Genes: g.207237.CDS.2519

41. isopentadecanoyl-1-acylglycerol-3-phosphate O-acyltransferase
   1-isopentadecanoyl-sn-glycerol 3-phosphate (13-methyl-tetradecanoyl, iso-C15) + fa3coa,Iso-C15:0 CoA Isopentadecanoyl-CoA → Coenzyme A + proton + 1,2-diisopentadecanoyl-sn-glycerol 3-phosphate (13-methyl-tetradecanoyl, iso-C15)  (cytosol)
   Genes: g.207237.CDS.2007

42. isopentadecanoyl-phosphatidate cytidylyltransferase
   CTP + proton + 1,2-diisopentadecanoyl-sn-glycerol 3-phosphate (13-methyl-tetradecanoyl, iso-C15) → CDP-1,2-diisopentadecanoylglycerol (13-methyl-tetradecanoyl, iso-C15) + Diphosphate  (cytosol)
   Genes: g.207237.CDS.482

43. isopentadecanoyl-CDPdiacylglycerol-serine O-phosphatidyltransferase
   CDP-1,2-diisopentadecanoylglycerol (13-methyl-tetradecanoyl, iso-C15) + L-serine → CMP + proton + Phosphatidylserine (13-methyl-tetradecanoyl, iso-C15)  (cytosol)
   Genes: g.207237.CDS.2504

44. isopentadecanoyl-phosphatidylserine decarboxylase
   proton + Phosphatidylserine (13-methyl-tetradecanoyl, iso-C15) → carbon dioxide + Phosphatidylethanolamine (13-methyl-tetradecanoyl, iso-C15)  (cytosol)
   Genes: g.207237.CDS.2519

45. isoheptadecanoyl-1-acylglycerol-3-phosphate O-acyltransferase
   1-isoheptadecanoyl-sn-glycerol 3-phosphate (15-methyl-hexadecanoyl, iso-C17) + fa11coa, Iso-C17:0 CoA Isoheptadecanoyl-CoA → Coenzyme A + 1,2-diisoheptadecanoyl-sn-glycerol 3-phosphate (15-methyl-hexadecanoyl, iso-C17)  (cytosol)
   Genes: g.207237.CDS.2007

46. isoheptadecanoyl-phosphatidate cytidylyltransferase
   CTP + proton + 1,2-diisoheptadecanoyl-sn-glycerol 3-phosphate (15-methyl-hexadecanoyl, iso-C17) → CDP-1,2-diisoheptadecanoylglycerol (15-methyl-hexadecanoyl, iso-C17) + Diphosphate  (cytosol)
   Genes: g.207237.CDS.482

47. isoheptadecanoyl-CDPdiacylglycerolsn-glycerol-3-phosphate 3-phosphatidyltransferase
   CDP-1,2-diisoheptadecanoylglycerol (15-methyl-hexadecanoyl, iso-C17) + Glycerol 3-phosphate → CMP + proton + Phosphatidylglycerophosphate (15-methyl-hexadecanoyl, iso-C17)  (cytosol)
   Genes: unknown gene

48. isoheptadecanoyl-Phosphatidylglycerophosphate phosphohydrolase
   Water + Phosphatidylglycerophosphate (15-methyl-hexadecanoyl, iso-C17) → Phosphatidylglycerol (15-methyl-hexadecanoyl, iso-C17) + hydrogenphosphate  (cytosol)
   Genes: unknown gene

49. isoheptadecanoyl-CDPdiacylglycerol-serine O-phosphatidyltransferase
   CDP-1,2-diisoheptadecanoylglycerol (15-methyl-hexadecanoyl, iso-C17) + L-serine → CMP + proton + Phosphatidylserine (15-methyl-hexadecanoyl, iso-C17)  (cytosol)
   Genes: g.207237.CDS.2504

50. isoheptadecanoyl-phosphatidylserine decarboxylase
   proton + Phosphatidylserine (15-methyl-hexadecanoyl, iso-C17) → carbon dioxide + Phosphatidylethanolamine (15-methyl-hexadecanoyl, iso-C17)  (cytosol)
   Genes: g.207237.CDS.2519

51. isoheptadecanoyl-glycerol-3-phosphate O-acyltransferase
   Glycerol 3-phosphate + fa11coa, Iso-C17:0 CoA Isoheptadecanoyl-CoA → 1-isoheptadecanoyl-sn-glycerol 3-phosphate (15-methyl-hexadecanoyl, iso-C17) + Coenzyme A  (cytosol)
   Genes: unknown gene

52. isohexadecanoyl-1-acylglycerol-3-phosphate O-acyltransferase
   1-isohexadecanoyl-sn-glycerol 3-phosphate (14-methyl-pentadecanoyl, iso-C16) + fa6coa,Iso-C16:0 CoA Isohexadecanoyl-CoA → Coenzyme A + proton + 1,2-diisohexadecanoyl-sn-glycerol 3-phosphate (14-methyl-pentadecanoyl, iso-C16)  (cytosol)
   Genes: g.207237.CDS.2007

53. isohexadecanoyl-phosphatidate cytidylyltransferase
   CTP + proton + 1,2-diisohexadecanoyl-sn-glycerol 3-phosphate (14-methyl-pentadecanoyl, iso-C16) → CDP-1,2-diisohexadecanoylglycerol (14-methyl-pentadecanoyl, iso-C16) + Diphosphate  (cytosol)
   Genes: g.207237.CDS.482

54. isohexadecanoyl-CDPdiacylglycerol-serine O-phosphatidyltransferase
   CDP-1,2-diisohexadecanoylglycerol (14-methyl-pentadecanoyl, iso-C16) + L-serine → CMP + proton + Phosphatidylserine (14-methyl-pentadecanoyl, iso-C16)  (cytosol)
   Genes: g.207237.CDS.2504

55. isohexadecanoyl-phosphatidylserine decarboxylase
   proton + Phosphatidylserine (14-methyl-pentadecanoyl, iso-C16) → carbon dioxide + Phosphatidylethanolamine (14-methyl-pentadecanoyl, iso-C16)  (cytosol)
   Genes: g.207237.CDS.2519

56. anteisopentadecanoyl-1-acylglycerol-3-phosphate O-acyltransferase
   1-anteisopentadecanoyl-sn-glycerol 3-phosphate (12-methyl-tetradecanoyl, anteiso-C15) + fa4coa,Anteiso-C15:0 CoA Anteisopentadecanoyl-CoA → Coenzyme A + proton + 1,2-dianteisopentadecanoyl-sn-glycerol 3-phosphate (12-methyl-tetradecanoyl, anteiso-C15)  (cytosol)
   Genes: g.207237.CDS.2007

57. anteisopentadecanoyl-phosphatidate cytidylyltransferase
   CTP + proton + 1,2-dianteisopentadecanoyl-sn-glycerol 3-phosphate (12-methyl-tetradecanoyl, anteiso-C15) → CDP-1,2-dianteisopentadecanoylglycerol (12-methyl-tetradecanoyl, anteiso-C15) + Diphosphate  (cytosol)
   Genes: g.207237.CDS.482

58. anteisopentadecanoyl-CDPdiacylglycerol-serine O-phosphatidyltransferase
   CDP-1,2-dianteisopentadecanoylglycerol (12-methyl-tetradecanoyl, anteiso-C15) + L-serine → CMP + proton + Phosphatidylserine (12-methyl-tetradecanoyl, anteiso-C15)  (cytosol)
   Genes: g.207237.CDS.2504

59. anteisopentadecanoyl-phosphatidylserine decarboxylase
   proton + Phosphatidylserine (12-methyl-tetradecanoyl, anteiso-C15) → carbon dioxide + Phosphatidylethanolamine (12-methyl-tetradecanoyl, anteiso-C15)  (cytosol)
   Genes: g.207237.CDS.2519

60. anteisoheptadecanoyl-1-acylglycerol-3-phosphate O-acyltransferase
   1-anteisoheptadecanoyl-sn-glycerol 3-phosphate (14-methyl-hexadecanoyl, anteiso-C17) + fa12coa,Anteiso-C17:0 CoA Anteisoheptadecanoyl-CoA → Coenzyme A + 1,2-dianteisoheptadecanoyl-sn-glycerol 3-phosphate (14-methyl-hexadecanoyl, anteiso-C17)  (cytosol)
   Genes: g.207237.CDS.2007

61. anteisoheptadecanoyl-phosphatidate cytidylyltransferase
   CTP + proton + 1,2-dianteisoheptadecanoyl-sn-glycerol 3-phosphate (14-methyl-hexadecanoyl, anteiso-C17) → CDP-1,2-dianteisoheptadecanoylglycerol (14-methyl-hexadecanoyl, anteiso-C17) + Diphosphate  (cytosol)
   Genes: g.207237.CDS.482

62. anteisoheptadecanoyl-CDPdiacylglycerolsn-glycerol-3-phosphate 3-phosphatidyltransferase
   CDP-1,2-dianteisoheptadecanoylglycerol (14-methyl-hexadecanoyl, anteiso-C17) + Glycerol 3-phosphate → CMP + proton + Phosphatidylglycerophosphate (14-methyl-hexadecanoyl, anteiso-C17)  (cytosol)
   Genes: unknown gene

63. anteisoheptadecanoyl-Phosphatidylglycerophosphate phosphohydrolase
   Water + Phosphatidylglycerophosphate (14-methyl-hexadecanoyl, anteiso-C17) → Phosphatidylglycerol (14-methyl-hexadecanoyl, anteiso-C17) + hydrogenphosphate  (cytosol)
   Genes: unknown gene

64. anteisoheptadecanoyl-CDPdiacylglycerol-serine O-phosphatidyltransferase
   CDP-1,2-dianteisoheptadecanoylglycerol (14-methyl-hexadecanoyl, anteiso-C17) + L-serine → CMP + proton + Phosphatidylserine (14-methyl-hexadecanoyl, anteiso-C17)  (cytosol)
   Genes: g.207237.CDS.2504

65. anteisoheptadecanoyl-phosphatidylserine decarboxylase
   proton + Phosphatidylserine (14-methyl-hexadecanoyl, anteiso-C17) → carbon dioxide + Phosphatidylethanolamine (14-methyl-hexadecanoyl, anteiso-C17)  (cytosol)
   Genes: g.207237.CDS.2519

66. anteisoheptadecanoyl-glycerol-3-phosphate O-acyltransferase
   fa12coa,Anteiso-C17:0 CoA Anteisoheptadecanoyl-CoA + Glycerol 3-phosphate → 1-anteisoheptadecanoyl-sn-glycerol 3-phosphate (14-methyl-hexadecanoyl, anteiso-C17) + Coenzyme A  (cytosol)
   Genes: unknown gene

67. CDP-diacylglycerol synthetase (n-C12:0), EC 2.7.7.41
   CTP + proton + 1,2-didodecanoyl-sn-glycerol 3-phosphate → CDP-1,2-didodecanoylglycerol + Diphosphate  (cytosol)
   Genes: g.207237.CDS.482

68. Phosphatidylserine syntase (n-C12:0), EC 2.7.8.8
   CDP-1,2-didodecanoylglycerol + L-serine → CMP + proton + phosphatidylserine (didodecanoyl, n-C12:0)  (cytosol)
   Genes: g.207237.CDS.2504

69. Phosphatidylserine decarboxylase (n-C12:0), EC 4.1.1.65
   proton + phosphatidylserine (didodecanoyl, n-C12:0) → carbon dioxide + phosphatidylethanolamine (didodecanoyl, n-C12:0)  (cytosol)
   Genes: g.207237.CDS.2519

70. 1-tetradec-7-enoyl-sn-glycerol 3-phosphate O-acyltransferase (n-C14:1), EC 2.3.1.51
   1-tetradec-7-enoyl-sn-glycerol 3-phosphate + cis-tetradec-7-enoyl-[acyl-carrier protein] (n-C14:1) → acyl carrier protein + 1,2-ditetradec-7-enoyl-sn-glycerol 3-phosphate  (cytosol)
   Genes: g.207237.CDS.2007

71. CDP-diacylglycerol synthetase (n-C14:1), EC 2.7.7.41
   CTP + proton + 1,2-ditetradec-7-enoyl-sn-glycerol 3-phosphate → CDP-1,2-ditetradec-7-enoylglycerol + Diphosphate  (cytosol)
   Genes: g.207237.CDS.482

72. Phosphatidylserine syntase (n-C14:1)
   CDP-1,2-ditetradec-7-enoylglycerol + L-serine → CMP + proton + phosphatidylserine (ditetradec-7-enoyl, n-C14:1)  (cytosol)
   Genes: g.207237.CDS.2504

73. Phosphatidylserine decarboxylase (n-C14:1)
   proton + phosphatidylserine (ditetradec-7-enoyl, n-C14:1) → carbon dioxide + phosphatidylethanolamine (ditetradec-7-enoyl, n-C14:1)  (cytosol)
   Genes: g.207237.CDS.2519

74. 1-hexadecanoyl-sn-glycerol 3-phosphate O-acyltransferase (n-C16:0), EC 2.3.1.51
   1-hexadecanoyl-sn-glycerol 3-phosphate + Palmitoyl-ACP (n-C16:0ACP) → acyl carrier protein + 1,2-dihexadecanoyl-sn-glycerol 3-phosphate  (cytosol)
   Genes: g.207237.CDS.2007

75. 1-hexadec-7-enoyl-sn-glycerol 3-phosphate O-acyltransferase (n-C16:1), EC 2.3.1.51
   1-hexadec-9-enoyl-sn-glycerol 3-phosphate + cis-hexadec-9-enoyl-[acyl-carrier protein] (n-C16:1) → acyl carrier protein + 1,2-dihexadec-9-enoyl-sn-glycerol 3-phosphate  (cytosol)
   Genes: g.207237.CDS.2007

76. CDP-diacylglycerol synthetase (n-C16:1), EC 2.7.7.41
   CTP + proton + 1,2-dihexadec-9-enoyl-sn-glycerol 3-phosphate → CDP-1,2-dihexadec-9-enoylglycerol + Diphosphate  (cytosol)
   Genes: g.207237.CDS.482

77. Phosphatidylserine syntase (n-C16:1), EC 2.7.8.8
   CDP-1,2-dihexadec-9-enoylglycerol + L-serine → CMP + proton + phosphatidylserine (dihexadec-9-enoyl, n-C16:1)  (cytosol)
   Genes: g.207237.CDS.2504

78. Phosphatidylserine decarboxylase (n-C16:1), EC 4.1.1.65
   proton + phosphatidylserine (dihexadec-9-enoyl, n-C16:1) → carbon dioxide + phosphatidylethanolamine (dihexadec-9enoyl, n-C16:1)  (cytosol)
   Genes: g.207237.CDS.2519

79. 1-octadecanoyl-sn-glycerol 3-phosphate O-acyltransferase (n-C18:0), EC 2.3.1.51
   1-octadecanoyl-sn-glycerol 3-phosphate + Octadecanoyl-ACP (n-C18:0ACP) → acyl carrier protein + 1,2-dioctadecanoyl-sn-glycerol 3-phosphate  (cytosol)
   Genes: g.207237.CDS.2007

80. 1-octadec-7-enoyl-sn-glycerol 3-phosphate O-acyltransferase (n-C18:1), EC 2.3.1.51
   1-octadec-11-enoyl-sn-glycerol 3-phosphate + cis-octadec-11-enoyl-[acyl-carrier protein] (n-C18:1) → acyl carrier protein + 1,2-dioctadec-11-enoyl-sn-glycerol 3-phosphate  (cytosol)
   Genes: g.207237.CDS.2007

81. CDP-diacylglycerol synthetase (n-C18:1), EC 2.7.7.41
   CTP + proton + 1,2-dioctadec-11-enoyl-sn-glycerol 3-phosphate → CDP-1,2-dioctadec-11-enoylglycerol + Diphosphate  (cytosol)
   Genes: g.207237.CDS.482

82. Phosphatidylserine syntase (n-C18:1), EC 2.7.8.8
   CDP-1,2-dioctadec-11-enoylglycerol + L-serine → CMP + proton + phosphatidylserine (dioctadec-11-enoyl, n-C18:1)  (cytosol)
   Genes: g.207237.CDS.2504

83. Phosphatidylserine decarboxylase (n-C18:1), EC 4.1.1.65
   proton + phosphatidylserine (dioctadec-11-enoyl, n-C18:1) → carbon dioxide + phosphatidylethanolamine (dioctadec-11-enoyl, n-C18:1)  (cytosol)
   Genes: g.207237.CDS.2519

84. Glycerophosphodiester Phosphodiesterase (Glycerophosphocholine), EC 3.1.4.2, 3.1.4.46
   sn-Glycero-3-phosphocholine + Water → Choline + Glycerol 3-phosphate + proton  (cytosol)
   Genes: g.207237.CDS.811

85. glycerol-3-phosphate acyltransferase (C14:0), EC 2.3.1.15
   Glycerol 3-phosphate + Myristoyl-ACP (n-C14:0ACP) → 1-tetradecanoyl-sn-glycerol 3-phosphate + acyl carrier protein  (cytosol)

86. 1-tetradecanoyl-sn-glycerol 3-phosphate O-acyltransferase (n-C14:0), EC 2.3.1.51
   1-tetradecanoyl-sn-glycerol 3-phosphate + Myristoyl-ACP (n-C14:0ACP) → acyl carrier protein + 1,2-ditetradecanoyl-sn-glycerol 3-phosphate  (cytosol)
   Genes: g.207237.CDS.2007

87. Glycerol-3-Phosphate Dehydrogenase (NAD), EC 1.1.1.8, 1.1.1.94
   Glycerol 3-phosphate + Nicotinamide adenine dinucleotide ⇌ Dihydroxyacetone phosphate + proton + Nicotinamide adenine dinucleotide - reduced  (cytosol)
   Genes: g.207237.CDS.461 or g.207237.CDS.461

88. Alkaline Phosphatase, EC 3.1.3, 3.1.3.1, 3.1.3.2
   Dihydroxyacetone phosphate + Water → glycerone + hydrogenphosphate  (cytosol)
   Genes: g.207237.CDS.138

89. glycerol-3-phosphate dehydrogenase (NADP), EC 1.1.1.94
   Glycerol 3-phosphate + Nicotinamide adenine dinucleotide phosphate ⇌ Dihydroxyacetone phosphate + proton + Nicotinamide adenine dinucleotide phosphate - reduced  (cytosol)
   Genes: g.207237.CDS.461 or g.207237.CDS.461

90. Glycerophosphodiester phosphodiesterase (Glycerophosphoethanolamine), EC 3.1.4.2, 3.1.4.46
   sn-Glycero-3-phosphoethanolamine + Water → Ethanolamine + Glycerol 3-phosphate + proton  (cytosol)
   Genes: g.207237.CDS.811

91. Glycerophosphodiester phosphodiesterase (Glycerophosphoglycerol), EC 3.1.4.46
   Glycerophosphoglycerol + Water → Glycerol 3-phosphate + Glycerol + proton  (cytosol)
   Genes: g.207237.CDS.811

92. Phosphoethanolamine Cytidyltransferase, EC 2.7.7.14
   CTP + O-phosphonatoethanaminium(1-) + proton → CDP-ethanolamine(1-) + Diphosphate  (cytosol)
   Genes: g.207237.CDS.976

Genes: g.207237.CDS.1509, g.207237.CDS.2007, g.207237.CDS.138, g.207237.CDS.1707, g.207237.CDS.960, g.207237.CDS.482, g.207237.CDS.461, g.207237.CDS.811, g.207237.CDS.976, g.207237.CDS.2519, g.207237.CDS.2504

Subsystem: Glycerophospholipid metabolism